Lipid Metabolism in an organism or community that the file does not name
Subsystem of SRR9222363.asm1 (Gibbons-Lab/2021_microbiome_course_data), a genome-scale metabolic model of an organism or community that the file does not name. It holds 13 reactions and 7 genes.
The model file names no subsystems; reactions are grouped by the subsystem or pathway that their identifiers have in BiGG, VMH, KEGG or MetaCyc, so a group may be only a fragment of its pathway.

1. 3-Methyl-2-oxopentanoate:lipoamide oxidoreductase(decarboxylating and acceptor-2-methylpropanoylating) (3M2OPLOXRD), EC 1.2.4.4
   (S)-3-Methyl-2-oxopentanoate + H+ + Lipoamide => S-(2-Methylbutanoyl)-dihydrolipoamide + CO2  (cytosol)
   Genes: k141_144_230
   MetaNetX MNXR94911

2. S-2-methylbutanoyl-CoA enzyme N6-dihydrolipoyllysine (BKDC1)
   S-(2-Methylbutanoyl)-dihydrolipoamide + CoA <=> 2-Methylbutanoyl-CoA + Dihydrolipoamide  (cytosol)
   Genes: k141_144_231

3. 2-methylpropanoyl-CoA enzyme N6-dihydrolipoyllysine (AT_MBD2)
   Dihydrolipoamide + Isobutyryl-CoA <=> S-(2-Methylpropanoyl)-dihydrolipoamide + CoA + H+  (cytosol)
   Genes: k141_144_231

4. Alkaline phosphatase (ALKP_1)
   Dihydroxyacetone phosphate + H2O => Dihydroxyacetone + Phosphate  (cytosol)
   Genes: k141_144_71

5. BKDA2
   3-Methyl-2-oxobutanoate + Lipoamide => S-(2-Methylpropanoyl)-dihydrolipoamide + CO2  (cytosol)
   Genes: k141_144_230

6. Transport by Glut-5 Transporter into Extracellular Space (GLCRt1)
   D-Glucarate [extracellular space] <=> D-Glucarate [cytosol]

7. Glycerate kinase (GLYCK_1)
   ATP + (R)-Glycerate => 3-Phospho-D-glycerate + ADP + H+  (cytosol)
   Genes: k141_49_14

8. Glycerophosphodiester phosphodiesterase (Glycerophosphocholine) (GPDDA1_1)
   Sn-Glycero-3-phosphocholine + H2O => Choline + Glycerol 3-phosphate + H+  (extracellular space)
   Genes: k141_139_16

9. Glycerophosphodiester phosphodiesterase (Glycerophosphoethanolamine) (GPDDA2_1)
   Glycerophosphoglycerol + H2O => Glycerol 3-phosphate + Glycerol + H+  (extracellular space)
   Genes: k141_139_16

10. Glycerophosphodiester phosphodiesterase (Glycerophosphoserine) (GPDDA3_1)
   Glycerophosphoserine + H2O => Glycerol 3-phosphate + H+ + L-Serine  (extracellular space)
   Genes: k141_139_16

11. Glycerophosphodiester phosphodiesterase (Glycerophosphoglycerol) (GPDDA4_1)
   Glycerophosphoglycerol [extracellular space] + H2O [cytosol] => Glycerol 3-phosphate [cytosol] + Glycerol [cytosol] + H+ [cytosol]
   Genes: k141_139_16

12. Glycerol kinase (reversible) (GLYK1)
   ATP + Glycerol => ADP + Glycerol 3-phosphate + H+  (cytosol)
   Genes: k141_106_44

13. NAD diphosphatase, peroxisomal (NADDPp_1)
   H2O + NAD+ <=> AMP + NMN + 2 H+  (cytosol)
   Genes: k141_144_152